KBase model GCF_001020985.1: Reactions with no subsystem (part 2 of 2)
Organism: Corynebacterium mustelae
178 reactions and 153 genes.

79. rxn04132
   H2O + 5-Hydroxyisourate => CO2 + H+ + (R)-Allantoin  (cytosol)
   KEGG R06063

80. sulphite reductase, EC 1.8.7.1
   3 H2O + H2S + 3 Oxidizedferredoxin <=> 6 H+ + Sulfite + 3 Reducedferredoxin  (cytosol)
   Genes: CMUST_RS13660

81. isoheptadecanoyl-lipoteichoic acid synthesis (n=24), linked, N-acetylglucosamine substituted, EC 2.7.8.-
   24 UDP-N-acetylglucosamine + Isoheptadecanoyllipoteichoic acid (n=24), linked, unsubstituted <=> 24 UDP + Isoheptadecanoyllipoteichoic acid (n=24), linked, N-acetyl-D-glucosamine  (cytosol)
   Genes: CMUST_RS06240

82. FACOAL140(ISO), EC 6.2.1.3
   ATP + CoA + fa1 => PPi + AMP + fa1coa  (cytosol)
   Genes: CMUST_RS14860 and CMUST_RS01495 and CMUST_RS01290 and CMUST_RS12340 and CMUST_RS11450

83. isotetradecanoyl-1-acylglycerol-3-phosphate O-acyltransferase, EC 2.3.1.51
   fa1coa + 1-isotetradecanoyl-sn-glycerol 3-phosphate => CoA + H+ + 1,2-diisotetradecanoyl-sn-glycerol 3-phosphate  (cytosol)
   Genes: CMUST_RS10760 and CMUST_RS14160

84. isotetradecanoyl-phosphatidate cytidylyltransferase, EC 2.7.7.41
   CTP + 1,2-diisotetradecanoyl-sn-glycerol 3-phosphate <=> PPi + H+ + CDP-1,2-diisotetradecanoylglycerol  (cytosol)
   Genes: CMUST_RS09340

85. isotetradecanoyl-CDPdiacylglycerol:sn-glycerol-3-phosphate 3-phosphatidyltransferase, EC 2.7.8.5
   Glycerol-3-phosphate + CDP-1,2-diisotetradecanoylglycerol <=> CMP + Diisotetradecanoylphosphatidylglycerophosphate  (cytosol)
   Genes: CMUST_RS09005 and CMUST_RS08625

86. isotetradecanoyl-lipoteichoic acid synthesis (n=24), linked, glucose substituted, EC 2.4.1.52
   24 UDP-glucose + Isotetradecanoyllipoteichoic acid (n=24), linked, unsubstituted <=> 24 UDP + Isotetradecanoyllipoteichoic acid (n=24), linked, glucose substituted  (cytosol)
   Genes: CMUST_RS10770

87. FACOAL170(ISO), EC 6.2.1.3
   ATP + CoA + fa11 => PPi + AMP + fa11coa  (cytosol)
   Genes: CMUST_RS14860 and CMUST_RS01495 and CMUST_RS01290 and CMUST_RS12340 and CMUST_RS11450

88. isoheptadecanoyl-1-acylglycerol-3-phosphate O-acyltransferase, EC 2.3.1.51
   fa11coa + 1-isoheptadecanoyl-sn-glycerol 3-phosphate => CoA + H+ + 1,2-diisoheptadecanoyl-sn-glycerol 3-phosphate  (cytosol)
   Genes: CMUST_RS10760 and CMUST_RS14160

89. isoheptadecanoyl-phosphatidate cytidylyltransferase, EC 2.7.7.41
   CTP + 1,2-diisoheptadecanoyl-sn-glycerol 3-phosphate <=> PPi + H+ + CDP-1,2-diisoheptadecanoylglycerol  (cytosol)
   Genes: CMUST_RS09340

90. isoheptadecanoyl-CDPdiacylglycerol:sn-glycerol-3-phosphate 3-phosphatidyltransferase, EC 2.7.8.5
   Glycerol-3-phosphate + CDP-1,2-diisoheptadecanoylglycerol <=> CMP + Diisoheptadecanoylphosphatidylglycerophosphate  (cytosol)
   Genes: CMUST_RS08625 and CMUST_RS09005

91. isoheptadecanoyl-Phosphatidylglycerophosphate phosphohydrolase, EC 3.1.3.27
   H2O + Diisoheptadecanoylphosphatidylglycerophosphate => Phosphate + H+ + Diisoheptadecanoylphosphatidylglycerol  (cytosol)

92. isoheptadecanoyl-CDPdiacylglycerol-serine O-phosphatidyltransferase, EC 2.7.8.8
   L-Serine + CDP-1,2-diisoheptadecanoylglycerol => CMP + 2 H+ + Diisoheptadecanoylphosphatidylserine  (cytosol)

93. isoheptadecanoyl-phosphatidylserine decarboxylase, EC 4.1.1.65
   2 H+ + Diisoheptadecanoylphosphatidylserine => CO2 + Diisoheptadecanoylphosphatidylethanolamine  (cytosol)

94. isoheptadecanoyl-glycerol-3-phosphate O-acyltransferase, EC 2.3.1.15
   Glycerol-3-phosphate + fa11coa => CoA + 1-isoheptadecanoyl-sn-glycerol 3-phosphate  (cytosol)

95. isohexadecanoyl-lipoteichoic acid synthesis (n=24), linked, glucose substituted, EC 2.4.1.52
   24 UDP-glucose + Isohexadecanoyllipoteichoic acid (n=24), linked, unsubstituted <=> 24 UDP + Isohexadecanoyllipoteichoic acid (n=24), linked, glucose substituted  (cytosol)
   Genes: CMUST_RS10770

96. isoheptadecanoyl-lipoteichoic acid synthesis (n=24), linked, glucose substituted, EC 2.4.1.52
   24 UDP-glucose + Isoheptadecanoyllipoteichoic acid (n=24), linked, unsubstituted <=> 24 UDP + Isoheptadecanoyllipoteichoic acid (n=24), linked, glucose substituted  (cytosol)
   Genes: CMUST_RS10770

97. stearoyl-lipoteichoic acid synthesis (n=24), linked, N-acetylglucosamine substituted, EC 2.7.8.-
   24 UDP-N-acetylglucosamine + Stearoyllipoteichoic acid (n=24), linked, unsubstituted <=> 24 UDP + Stearoyllipoteichoic acid (n=24), linked, N-acetyl-D-glucosamine  (cytosol)
   Genes: CMUST_RS06240

98. FACOAL150(ISO), EC 6.2.1.3
   ATP + CoA + fa3 => PPi + AMP + fa3coa  (cytosol)
   Genes: CMUST_RS14860 and CMUST_RS01290 and CMUST_RS01495 and CMUST_RS12340 and CMUST_RS11450

99. isopentadecanoyl-1-acylglycerol-3-phosphate O-acyltransferase, EC 2.3.1.51
   fa3coa + 1-isopentadecanoyl-sn-glycerol 3-phosphate => CoA + H+ + 1,2-diisopentadecanoyl-sn-glycerol 3-phosphate  (cytosol)
   Genes: CMUST_RS10760 and CMUST_RS14160

100. isopentadecanoyl-phosphatidate cytidylyltransferase, EC 2.7.7.41
   CTP + 1,2-diisopentadecanoyl-sn-glycerol 3-phosphate <=> PPi + H+ + CDP-1,2-diisopentadecanoylglycerol  (cytosol)
   Genes: CMUST_RS09340

101. isopentadecanoyl-CDPdiacylglycerol:sn-glycerol-3-phosphate 3-phosphatidyltransferase, EC 2.7.8.5
   Glycerol-3-phosphate + CDP-1,2-diisopentadecanoylglycerol <=> CMP + Diisopentadecanoylphosphatidylglycerophosphate  (cytosol)
   Genes: CMUST_RS09005 and CMUST_RS08625

102. Dihydrolipoamide:NAD+ oxidoreductase, EC 1.8.1.4
   NAD + Dihydrolipoamide <=> NADH + H+ + Lipoamide  (cytosol)
   Genes: CMUST_RS03245 and CMUST_RS01380
   KEGG R01698

103. isohexadecanoyl-lipoteichoic acid synthesis (n=24), linked, N-acetylglucosamine substituted, EC 2.7.8.-
   24 UDP-N-acetylglucosamine + Isohexadecanoyllipoteichoic acid (n=24), linked, unsubstituted <=> 24 UDP + Isohexadecanoyllipoteichoic acid (n=24), linked, N-acetyl-D-glucosamine  (cytosol)
   Genes: CMUST_RS06240

104. myristoyl-1-acylglycerol-3-phosphate O-acyltransferase, EC 2.3.1.51
   H+ + Myristoyl-CoA + 1-tetradecanoyl-sn-glycerol 3-phosphate => CoA + 1,2-ditetradecanoyl-sn-glycerol 3-phosphate  (cytosol)
   Genes: CMUST_RS10760 and CMUST_RS14160

105. 6-methyl-3-oxo-heptanoyl-ACP:NADP+ oxidoreductase, EC 1.1.1.0
   NADPH + H+ + 6-methyl-3-oxo-heptanoyl-ACP <=> NADP + 6-methyl-3-hydroxy-heptanoyl-ACP  (cytosol)
   Genes: CMUST_RS14785

106. 6-phospho-beta-D-glucosyl-(1->4)-D-glucose 6-phosphoglucohydrolase, EC 3.2.1.86
   H2O + cellobiose 6-phoshate => D-Glucose + D-glucose-6-phosphate  (cytosol)
   Genes: CMUST_RS04695
   KEGG R00839

107. 1,4-alpha-glucan-branching enzyme
   Phosphate + Glycogen <=> Glucose-1-phosphate + glycogen(n-1)  (cytosol)
   Genes: CMUST_RS10090

108. rxn04133
   H2O + 5-Hydroxyisourate => CO2 + H+ + Allantoin  (cytosol)
   KEGG R06064

109. Acetamide amidohydrolase, EC 3.5.1.4
   H2O + Acetamide => NH3 + Acetate  (cytosol)
   Genes: CMUST_RS13525
   KEGG R00321

110. stearoyl-lipoteichoic acid synthesis (n=24), linked, glucose substituted, EC 2.4.1.52
   24 UDP-glucose + Stearoyllipoteichoic acid (n=24), linked, unsubstituted <=> 24 UDP + Stearoyllipoteichoic acid (n=24), linked, glucose substituted  (cytosol)
   Genes: CMUST_RS10770

111. myristoyl-lipoteichoic acid synthesis (n=24), linked, N-acetylglucosamine substituted, EC 2.7.8.-
   24 UDP-N-acetylglucosamine + Myristoyllipoteichoic acid (n=24), linked, unsubstituted <=> 24 UDP + Myristoyllipoteichoic acid (n=24), linked, N-acetyl-D-glucosamine  (cytosol)
   Genes: CMUST_RS06240

112. protein-dithiol:NADP+ oxidoreductase, EC 1.8.1.8
   NADP + Protein dithiol <=> NADPH + H+ + Protein disulfide  (cytosol)
   Genes: CMUST_RS05785
   KEGG R03914

113. Cystathionine L-homocysteine-lyase (deaminating), EC 4.4.1.8
   H2O + Cystathionine => NH3 + Pyruvate + Homocysteine  (cytosol)
   Genes: CMUST_RS11505
   KEGG R01285

114. 2-Acetolactate pyruvate-lyase (carboxylating), EC 2.2.1.6
   TPP + ALCTT <=> Pyruvate + 2-Hydroxyethyl-ThPP  (cytosol)
   Genes: CMUST_RS06840 and CMUST_RS06835
   KEGG R03050

115. (S)-2-Aceto-2-hydroxybutanoate pyruvate-lyase (carboxylating), EC 2.2.1.6
   2-Oxobutyrate + 2-Hydroxyethyl-ThPP <=> TPP + 2-Aceto-2-hydroxybutanoate  (cytosol)
   Genes: CMUST_RS06840 and CMUST_RS06835
   KEGG R04673

116. 12-methyl-3-oxo-tridecanoyl-ACP:NADP+ oxidoreductase, EC 1.1.1.0
   NADPH + H+ + 12-methyl-3-oxo-tridecanoyl-ACP <=> NADP + 12-methyl-3-hydroxy-tridecanoyl-ACP  (cytosol)
   Genes: CMUST_RS14785

117. isotetradecanoyl-lipoteichoic acid synthesis (n=24), linked, N-acetylglucosamine substituted, EC 2.7.8.-
   24 UDP-N-acetylglucosamine + Isotetradecanoyllipoteichoic acid (n=24), linked, unsubstituted <=> 24 UDP + Isotetradecanoyllipoteichoic acid (n=24), linked, N-acetyl-D-glucosamine  (cytosol)
   Genes: CMUST_RS06240

118. palmitoyl-1-acylglycerol-3-phosphate O-acyltransferase, EC 2.3.1.51
   Palmitoyl-CoA + 1-hexadecanoyl-sn-glycerol 3-phosphate => CoA + 1,2-dihexadecanoyl-sn-glycerol 3-phosphate  (cytosol)
   Genes: CMUST_RS10760 and CMUST_RS14160

119. 2-octaprenyl-6-methoxyphenol hydroxylase
   O2 + 2-Octaprenyl-6-methoxyphenol => H2O + 2-Octaprenyl-6-methoxy-1,4-benzoquinone  (cytosol)

120. 2-octaprenylphenol hydroxylase
   O2 + 2 2-Octaprenylphenol => 2 2-Octaprenyl-6-hydroxyphenol  (cytosol)

121. Adenosine 3',5'-bisphosphate 3'-phosphohydrolase, EC 3.1.3.7
   H2O + Adenosine 3-5-bisphosphate => Phosphate + AMP  (cytosol)
   KEGG R00188

122. 4-amino-5-hydroxymethyl-2-methylpyrimidine synthetase
   H2O + AIR => 0.5 O2 + Phosphate + H+ + Glycolaldehyde + Toxopyrimidine  (cytosol)

123. dCMP deaminase (CMP), EC 3.5.4.12
   NH3 + UMP => H2O + CMP + H+  (cytosol)

124. 13-methyl-3-oxo-tetra-decanoyl-ACP:NADP+ oxidoreductase, EC 1.1.1.0
   NADPH + H+ + 13-methyl-3-oxo-tetra-decanoyl-ACP <=> NADP + 13-methyl-3-hydroxy-tetra-decanoyl-ACP  (cytosol)
   Genes: CMUST_RS14785

125. 13-methyl-3-hydroxy-tetra-decanoyl-ACP hydro-lyase, EC 4.2.1.0
   13-methyl-3-hydroxy-tetra-decanoyl-ACP => H2O + 13-methyl-trans-tetra-dec-2-enoyl-ACP  (cytosol)

126. 13-methyl-trans-tetra-dec-2-enoyl-ACP:NAD+ oxidoreductase (A-specific), EC 1.3.1.0
   NADH + H+ + 13-methyl-trans-tetra-dec-2-enoyl-ACP => NAD + 13-methyl-tetra-decanoyl-ACP  (cytosol)

127. 13-methyl-tetra-decanoyl-ACP:malonyl-[acyl-carrier-protein] C-acyltransferase (decarboxylating), EC 2.3.1.0
   Malonyl-acyl-carrierprotein- + 13-methyl-tetra-decanoyl-ACP => CO2 + ACP + 15-methyl-3-oxo-hexa-decanoyl-ACP  (cytosol)

128. [Acyl-carrier-protein] acetyltransferase
   Myristoyl-CoA + ACP => CoA + Myristoyl-ACP  (cytosol)

129. 2-methylbutanoyl-CoA:[acyl-carrier-protein] transferase, EC 2.3.1.0
   2-Methylbutyryl-CoA + ACP => CoA + H+ + 2-methylbutyryl-ACP  (cytosol)

130. 4-methyl-3-oxo-hexanoyl-ACP:malonyl-[acyl-carrier-protein] C-acyltransferase (decarboxylating), EC 2.3.1.0
   Malonyl-acyl-carrierprotein- + 2-methylbutyryl-ACP => CO2 + ACP + 4-methyl-3-oxo-hexanoyl-ACP  (cytosol)

131. 3-methylbutanoyl-CoA:[acyl-carrier-protein] transferase, EC 2.3.1.0
   Isovaleryl-CoA + ACP => CoA + H+ + isovaleryl-ACP  (cytosol)

132. 3-methylbutanoyl-ACP:malonyl-[acyl-carrier-protein] C-acyltransferase (decarboxylating), EC 2.3.1.0
   Malonyl-acyl-carrierprotein- + isovaleryl-ACP => CO2 + ACP + 5-methyl-3-oxo-hexanoyl-ACP  (cytosol)

133. 5-methyl-3-oxo-hexanoyl-ACP:NADP+ oxidoreductase, EC 1.1.1.0
   NADPH + H+ + 5-methyl-3-oxo-hexanoyl-ACP <=> NADP + 5-methyl-3-hydroxy-hexanoyl-ACP  (cytosol)
   Genes: CMUST_RS14785

134. 5-methyl-3-hydroxy-hexanoyl-ACP hydro-lyase, EC 4.2.1.0
   5-methyl-3-hydroxy-hexanoyl-ACP => H2O + 5-methyl-trans-hex-2-enoyl-ACP  (cytosol)

135. 5-methyl-trans-hex-2-enoyl-ACP:NAD+ oxidoreductase (A-specific), EC 1.3.1.0
   NADH + H+ + 5-methyl-trans-hex-2-enoyl-ACP => NAD + 5-methyl-hexanoyl-ACP  (cytosol)

136. 5-methyl-hexanoyl-ACP:malonyl-[acyl-carrier-protein] C-acyltransferase (decarboxylating), EC 2.3.1.0
   Malonyl-acyl-carrierprotein- + 5-methyl-hexanoyl-ACP => CO2 + ACP + 7-methyl-3-oxo-octanoyl-ACP  (cytosol)

137. 7-methyl-3-oxo-octanoyl-ACP:NADP+ oxidoreductase, EC 1.1.1.0
   NADPH + H+ + 7-methyl-3-oxo-octanoyl-ACP <=> NADP + 7-methyl-3-hydroxy-octanoyl-ACP  (cytosol)
   Genes: CMUST_RS14785

138. 7-methyl-3-hydroxy-octanoyl-ACP hydro-lyase, EC 4.2.1.0
   7-methyl-3-hydroxy-octanoyl-ACP => H2O + 7-methyl-trans-oct-2-enoyl-ACP  (cytosol)

139. 7-methyl-trans-oct-2-enoyl-ACP:NAD+ oxidoreductase (A-specific), EC 1.3.1.0
   NADH + H+ + 7-methyl-trans-oct-2-enoyl-ACP => NAD + 7-methyl-octanoyl-ACP  (cytosol)

140. 7-methyl-octanoyl-ACP:malonyl-[acyl-carrier-protein] C-acyltransferase (decarboxylating), EC 2.3.1.0
   Malonyl-acyl-carrierprotein- + 7-methyl-octanoyl-ACP => CO2 + ACP + 9-methyl-3-oxo-decanoyl-ACP  (cytosol)

141. 9-methyl-3-oxo-decanoyl-ACP:NADP+ oxidoreductase, EC 1.1.1.0
   NADPH + H+ + 9-methyl-3-oxo-decanoyl-ACP <=> NADP + 9-methyl-3-hydroxy-decanoyl-ACP  (cytosol)
   Genes: CMUST_RS14785

142. 9-methyl-3-hydroxy-decanoyl-ACP hydro-lyase, EC 4.2.1.0
   9-methyl-3-hydroxy-decanoyl-ACP => H2O + 9-methyl-trans-dec-2-enoyl-ACP  (cytosol)

143. 9-methyl-trans-dec-2-enoyl-ACP:NAD+ oxidoreductase (A-specific), EC 1.3.1.0
   NADH + H+ + 9-methyl-trans-dec-2-enoyl-ACP => NAD + 9-methyl-decanoyl-ACP  (cytosol)

144. 9-methyl-decanoyl-ACP:malonyl-[acyl-carrier-protein] C-acyltransferase (decarboxylating), EC 2.3.1.0
   Malonyl-acyl-carrierprotein- + 9-methyl-decanoyl-ACP => CO2 + ACP + 11-methyl-3-oxo-dodecanoyl-ACP  (cytosol)

145. 11-methyl-3-oxo-dodecanoyl-ACP:NADP+ oxidoreductase, EC 1.1.1.0
   NADPH + H+ + 11-methyl-3-oxo-dodecanoyl-ACP <=> NADP + 11-methyl-3-hydroxy-dodecanoyl-ACP  (cytosol)
   Genes: CMUST_RS14785

146. 11-methyl-3-hydroxy-dodecanoyl-ACP hydro-lyase, EC 4.2.1.0
   11-methyl-3-hydroxy-dodecanoyl-ACP => H2O + 11-methyl-trans-dodec-2-enoyl-ACP  (cytosol)

147. 11-methyl-trans-dodec-2-enoyl-ACP:NAD+ oxidoreductase (A-specific), EC 1.3.1.0
   NADH + H+ + 11-methyl-trans-dodec-2-enoyl-ACP => NAD + 11-methyl-dodecanoyl-ACP  (cytosol)

148. 11-methyl-dodecanoyl-ACP:malonyl-[acyl-carrier-protein] C-acyltransferase (decarboxylating), EC 2.3.1.0
   Malonyl-acyl-carrierprotein- + 11-methyl-dodecanoyl-ACP => CO2 + ACP + 13-methyl-3-oxo-tetra-decanoyl-ACP  (cytosol)

149. 4-methyl-3-oxo-hexanoyl-ACP:NADP+ oxidoreductase, EC 1.1.1.0
   NADPH + H+ + 4-methyl-3-oxo-hexanoyl-ACP <=> NADP + 4-methyl-3-hydroxy-hexanoyl-ACP  (cytosol)
   Genes: CMUST_RS14785

150. 4-methyl-3-hydroxy-hexanoyl-ACP hydro-lyase, EC 4.2.1.0
   4-methyl-3-hydroxy-hexanoyl-ACP => H2O + 4-methyl-trans-hex-2-enoyl-ACP  (cytosol)

151. 4-methyl-trans-hex-2-enoyl-ACP:NAD+ oxidoreductase (A-specific), EC 1.3.1.0
   NADH + H+ + 4-methyl-trans-hex-2-enoyl-ACP => NAD + 4-methyl-hexanoyl-ACP  (cytosol)

152. 4-methyl-hexanoyl-ACP:malonyl-[acyl-carrier-protein] C-acyltransferase (decarboxylating), EC 2.3.1.0
   Malonyl-acyl-carrierprotein- + 4-methyl-hexanoyl-ACP => CO2 + ACP + 6-methyl-3-oxo-octanoyl-ACP  (cytosol)

153. 6-methyl-3-oxo-octanoyl-ACP:NADP+ oxidoreductase, EC 1.1.1.0
   NADPH + H+ + 6-methyl-3-oxo-octanoyl-ACP <=> NADP + 6-methyl-3-hydroxy-octanoyl-ACP  (cytosol)
   Genes: CMUST_RS14785

154. 6-methyl-3-hydroxy-octanoyl-ACP hydro-lyase, EC 4.2.1.0
   6-methyl-3-hydroxy-octanoyl-ACP => H2O + 6-methyl-trans-oct-2-enoyl-ACP  (cytosol)

155. 6-methyl-trans-oct-2-enoyl-ACP:NAD+ oxidoreductase (A-specific), EC 1.3.1.0
   NADH + H+ + 6-methyl-trans-oct-2-enoyl-ACP => NAD + 6-methyl-octanoyl-ACP  (cytosol)

156. 6-methyl-octanoyl-ACP:malonyl-[acyl-carrier-protein] C-acyltransferase (decarboxylating), EC 2.3.1.0
   Malonyl-acyl-carrierprotein- + 6-methyl-octanoyl-ACP => CO2 + ACP + 8-methyl-3-oxo-decanoyl-ACP  (cytosol)

157. 8-methyl-3-oxo-decanoyl-ACP:NADP+ oxidoreductase, EC 1.1.1.0
   NADPH + H+ + 8-methyl-3-oxo-decanoyl-ACP <=> NADP + 8-methyl-3-hydroxy-decanoyl-ACP  (cytosol)
   Genes: CMUST_RS14785

158. 8-methyl-3-hydroxy-decanoyl-ACP hydro-lyase, EC 4.2.1.0
   8-methyl-3-hydroxy-decanoyl-ACP => H2O + 8-methyl-trans-dec-2-enoyl-ACP  (cytosol)

159. 8-methyl-trans-dec-2-enoyl-ACP:NAD+ oxidoreductase (A-specific), EC 1.3.1.0
   NADH + H+ + 8-methyl-trans-dec-2-enoyl-ACP => NAD + 8-methyl-decanoyl-ACP  (cytosol)

160. 8-methyl-decanoyl-ACP:malonyl-[acyl-carrier-protein] C-acyltransferase (decarboxylating), EC 2.3.1.0
   Malonyl-acyl-carrierprotein- + 8-methyl-decanoyl-ACP => CO2 + ACP + 10-methyl-3-oxo-dodecanoyl-ACP  (cytosol)

161. 10-methyl-3-oxo-dodecanoyl-ACP:NADP+ oxidoreductase, EC 1.1.1.0
   NADPH + H+ + 10-methyl-3-oxo-dodecanoyl-ACP <=> NADP + 10-methyl-3-hydroxy-dodecanoyl-ACP  (cytosol)
   Genes: CMUST_RS14785

162. 10-methyl-3-hydroxy-dodecanoyl-ACP hydro-lyase, EC 4.2.1.0
   10-methyl-3-hydroxy-dodecanoyl-ACP => H2O + 10-methyl-trans-dodec-2-enoyl-ACP  (cytosol)

163. 10-methyl-trans-dodec-2-enoyl-ACP:NAD+ oxidoreductase (A-specific), EC 1.3.1.0
   NADH + H+ + 10-methyl-trans-dodec-2-enoyl-ACP => NAD + 10-methyl-dodecanoyl-ACP  (cytosol)

164. 10-methyl-dodecanoyl-ACP:malonyl-[acyl-carrier-protein] C-acyltransferase (decarboxylating), EC 2.3.1.0
   Malonyl-acyl-carrierprotein- + 10-methyl-dodecanoyl-ACP => CO2 + ACP + 12-methyl-3-oxo-tetra-decanoyl-ACP  (cytosol)

165. 12-methyl-3-oxo-tetra-decanoyl-ACP:NADP+ oxidoreductase, EC 1.1.1.0
   NADPH + H+ + 12-methyl-3-oxo-tetra-decanoyl-ACP <=> NADP + 12-methyl-3-hydroxy-tetra-decanoyl-ACP  (cytosol)
   Genes: CMUST_RS14785

166. 12-methyl-3-hydroxy-tetra-decanoyl-ACP hydro-lyase, EC 4.2.1.0
   12-methyl-3-hydroxy-tetra-decanoyl-ACP => H2O + 12-methyl-trans-tetra-dec-2-enoyl-ACP  (cytosol)

167. 12-methyl-trans-tetra-dec-2-enoyl-ACP:NAD+ oxidoreductase (A-specific), EC 1.3.1.0
   NADH + H+ + 12-methyl-trans-tetra-dec-2-enoyl-ACP => NAD + 12-methyl-tetra-decanoyl-ACP  (cytosol)

168. 12-methyl-tetra-decanoyl-ACP:malonyl-[acyl-carrier-protein] C-acyltransferase (decarboxylating), EC 2.3.1.0
   Malonyl-acyl-carrierprotein- + 12-methyl-tetra-decanoyl-ACP => CO2 + ACP + 14-methyl-3-oxo-hexa-decanoyl-ACP  (cytosol)

169. 14-methyl-3-oxo-hexa-decanoyl-ACP:NADP+ oxidoreductase, EC 1.1.1.0
   NADPH + H+ + 14-methyl-3-oxo-hexa-decanoyl-ACP <=> NADP + 14-methyl-3-hydroxy-hexa-decanoyl-ACP  (cytosol)
   Genes: CMUST_RS14785

170. 14-methyl-3-hydroxy-hexa-decanoyl-ACP hydro-lyase, EC 4.2.1.0
   14-methyl-3-hydroxy-hexa-decanoyl-ACP => H2O + 14-methyl-trans-hexa-dec-2-enoyl-ACP  (cytosol)

171. 14-methyl-trans-hexa-dec-2-enoyl-ACP:NAD+ oxidoreductase (A-specific), EC 1.3.1.0
   NADH + H+ + 14-methyl-trans-hexa-dec-2-enoyl-ACP => NAD + 14-methyl-hexa-decanoyl-ACP  (cytosol)

172. 14-methyl-hexa-decanoyl-ACP:[acyl-carrier-protein] transferase, EC 2.3.1.0
   CoA + 2 H+ + 14-methyl-hexa-decanoyl-ACP => fa12coa + ACP  (cytosol)

173. 15-methyl-3-oxo-hexa-decanoyl-ACP:NADP+ oxidoreductase, EC 1.1.1.0
   NADPH + H+ + 15-methyl-3-oxo-hexa-decanoyl-ACP <=> NADP + 15-methyl-3-hydroxy-hexa-decanoyl-ACP  (cytosol)
   Genes: CMUST_RS14785

174. 15-methyl-3-hydroxy-hexa-decanoyl-ACP hydro-lyase, EC 4.2.1.0
   15-methyl-3-hydroxy-hexa-decanoyl-ACP => H2O + 15-methyl-trans-hexa-dec-2-enoyl-ACP  (cytosol)

175. 15-methyl-trans-hexa-dec-2-enoyl-ACP:NAD+ oxidoreductase (A-specific), EC 1.3.1.0
   NADH + H+ + 15-methyl-trans-hexa-dec-2-enoyl-ACP => NAD + 15-methyl-hexa-decanoyl-ACP  (cytosol)

176. 15-methyl-hexa-decanoyl-ACP:[acyl-carrier-protein] transferase, EC 2.3.1.0
   CoA + 2 H+ + 15-methyl-hexa-decanoyl-ACP => fa11coa + ACP  (cytosol)

177. peptide-methionine:thioredoxin-disulfide S-oxidoreductase, EC 1.8.4.12
   H2O + trdox + Peptide-L-methionine <=> trdrd + Peptide-L-methionine (R)-S-oxide  (cytosol)
   Genes: CMUST_RS08700
   KEGG R07607

178. hydrogen peroxide reductase (thioredoxin), EC 1.11.1.-
   H2O2 + trdrd => 2 H2O + trdox  (cytosol)
   Genes: CMUST_RS15150 and CMUST_RS14710